Folate biosynthesis in Alistipes shahii WAL 8301
Subsystem of Path2Models BMID000000142079, a genome-scale metabolic model of Alistipes shahii WAL 8301. It holds 10 reactions and 4 genes.
The model assigns no subsystems; reactions are grouped by the KEGG pathway of their KEGG reaction, so a group may be only a fragment of its pathway. Arrows are two-way because the pipeline did not curate directions.

- H(+) + dihydrofolate(2-) + ADP + phosphate <=> ATP + L-glutamate + 7,8-dihydropteroate in the intracellular. 7,8-dihydropteroate:L-glutamate ligase (ADP-forming) (EC 6.3.2.12, 6.3.2.17), encoded by AL1_14720. KEGG R02237.
- 2-Amino-4-hydroxy-6-hydroxymethyl-7,8-dihydropteridine diphosphate + 4-aminobenzoate <=> diphosphate(3-) + 7,8-dihydropteroate in the intracellular. 2-amino-4-hydroxy-6-hydroxymethyl-7,8-dihydropteridine-diphosphate:4-aminobenzoate 2-amino-4-hydroxydihydropteridine-6-methenyltransferase (EC 2.5.1.15), encoded by AL1_02350. KEGG R03067.
- H2O + 7,8-dihydropteroate <=> 4-aminobenzoate + 2-amino-6-(hydroxymethyl)-7,8-dihydropteridin-4-ol in the intracellular. 2-amino-4-hydroxy-6-hydroxymethyl-7,8-dihydropteridine:4-aminobenzoate 2-amino-4-hydroxydihydropteridine-6-methenyltransferase (EC 2.5.1.15), encoded by AL1_02350. KEGG R03066.
- 7,8-dihydroneopterin <=> glycolaldehyde + 2-amino-6-(hydroxymethyl)-7,8-dihydropteridin-4-ol in the intracellular. 2-amino-4-hydroxy-6-(D-erythro-1,2,3-trihydroxypropyl)-7,8-dihydropteridine glycolaldehyde-lyase (EC 4.1.2.25), encoded by AL1_22190. KEGG R03504.
- Tetrahydrofolyl-[Glu](n) + ATP + L-glutamate <=> Tetrahydrofolyl-[Glu](n) + ADP + phosphate in the intracellular. Tetrahydrofolyl-[Glu](n):L-glutamate gamma-ligase (ADP-forming) (EC 6.3.2.17), encoded by AL1_14720. KEGG R04241.
- ATP + (6S)-5,6,7,8-tetrahydrofolate + L-glutamate <=> a tetrahydrofolate-glutamate + ADP + phosphate in the intracellular. Tetrahydrofolate:L-glutamate gamma-ligase (ADP-forming) (EC 6.3.2.17), encoded by AL1_14720. KEGG R00942.
- H(+) + H2O + 7,8-dihydroneopterin 3'-triphosphate(4-) <=> 2,5-Diamino-6-(5'-triphosphoryl-3',4'-trihydroxy-2'-oxopentyl)- amino-4-oxopyrimidine in the intracellular. 2-Amino-4-hydroxy-6-(erythro-1,2,3-trihydroxypropyl) dihydropteridine triphosphate hydrolase (EC 3.5.4.16), encoded by AL1_16150. KEGG R04639.
- H(+) + triaminopyrimidine triphosphate <=> 2,5-Diamino-6-(5'-triphosphoryl-3',4'-trihydroxy-2'-oxopentyl)- amino-4-oxopyrimidine in the intracellular. 2,5-Diaminopyrimidine nucleoside triphosphate mutase (EC 3.5.4.16), encoded by AL1_16150. KEGG R05048.
- H(+) + H2O + GTP <=> Formamidopyrimidine nucleoside triphosphate in the intracellular. GTP 8,9-hydrolase (EC 3.5.4.16), encoded by AL1_16150. KEGG R00428.
- H2O + Formamidopyrimidine nucleoside triphosphate <=> 2 H(+) + formate + triaminopyrimidine triphosphate in the intracellular. formamidopyrimidine nucleoside triphosphate amidohydrolase (EC 3.5.4.16), encoded by AL1_16150. KEGG R05046.

Genes: AL1_14720, AL1_02350, AL1_22190, AL1_16150